# De Novo Triacylglycerol Biosynthesis TG(10:0/16:0/a-25:0) (SMP0031790, PW032689)

Organism: Homo sapiens
Category: Metabolic

## Description
A triglyceride (TG, triacylglycerol, TAG, or triacylglyceride) is an ester derived from glycerol and three fatty acids. Triglycerides are the main constituents of body fat in humans and other animals, as well as vegetable fat. They are also present in the blood to enable the bidirectional transference of adipose fat and blood glucose from the liver, and are a major component of human skin oils. (Wikipedia) De novo biosynthesis of triglycerides is also known as the phosphatidic acid pathway, and it is mainly associated with the liver and adipose tissue. All membrane-localized enzymes are coloured dark green in the image. First, dihydroxyacetone phosphate (or glycerone phosphate) from glycolysis is used by the cytosolic enzyme glycerol-3-phosphate dehydrogenase [NAD(+)] to synthesize sn-glycerol 3-phosphate. Second, the mitochondrial outer membrane enzyme glycerol-3-phosphate acyltransferase esterifies an acyl-group to the sn-1 position of sn-glycerol 3-phosphate to form 1-acyl-sn-glycerol 3-phosphate (lysophosphatidic acid or LPA). The next three steps are localized to the endoplasmic reticulum membrane. The enzyme 1-acyl-sn-glycerol-3-phosphate acyltransferase converts LPA into phosphatidic acid (1,2-diacyl-sn-glycerol 3-phosphate) by esterifying an acyl-group to the sn-2 position of the glycerol backbone. Next, magnesium-dependent phosphatidate phosphatase catalyzes the conversion of phosphatidic acid into diacylglycerol. Last, the enzyme diacylglycerol O-acyltransferase synthesizes triacylglycerol from diacylglycerol and a fatty acyl-CoA.

## Steps
1. NADH + Dihydroxyacetone phosphate + Hydrogen Ion => NAD + Glycerol 3-phosphate; enzyme: Glycerol-3-phosphate dehydrogenase [NAD(+)], cytoplasmic (GPD1)
2. Decanoyl-CoA + Glycerol 3-phosphate => Coenzyme A + LPA(10:0/0:0); enzyme: Glycerol-3-phosphate acyltransferase 1, mitochondrial (GPAM)
3. Palmityl-CoA + LPA(10:0/0:0) => Coenzyme A + PA(10:0/16:0); enzyme: 1-acyl-sn-glycerol-3-phosphate acyltransferase alpha (AGPAT1)
4. Water + PA(10:0/16:0) => DG(10:0/16:0/0:0) + Phosphate; enzyme: Phosphatidate phosphatase LPIN1 (LPIN1)
5. DG(10:0/16:0/0:0) + Anteisopentacosanoyl-CoA => Coenzyme A + TG(10:0/16:0/a-25:0); enzyme: Diacylglycerol O-acyltransferase 1 (DGAT1)

## Linked pathways
Glycolysis via Dihydroxyacetone phosphate

## Proteins
Glycerol-3-phosphate acyltransferase 1, mitochondrial (GPAM, Q9HCL2); Glycerol-3-phosphate dehydrogenase [NAD(+)], cytoplasmic (GPD1, P21695); 1-acyl-sn-glycerol-3-phosphate acyltransferase alpha (AGPAT1, Q99943); Diacylglycerol O-acyltransferase 1 (DGAT1, O75907); Phosphatidate phosphatase LPIN1 (LPIN1, Q14693)

## Metabolites
Anteisopentacosanoyl-CoA; Coenzyme A; DG(10:0/16:0/0:0); Decanoyl-CoA; Dihydroxyacetone phosphate; Glycerol 3-phosphate; Hydrogen Ion; LPA(10:0/0:0); NAD; NADH; PA(10:0/16:0); Palmityl-CoA; Phosphate; TG(10:0/16:0/a-25:0); Water

## References
PMID 18238778, PMID 21873652, PMID 16214399, PMID 8944226, PMID 24549054, PMID 7772607, PMID 14702039, PMID 17974005